One subsystem of Oscillatoria-nigro-viridis (paromita98/RECONSTRUCTION-OF-GENOME-SCALE-METABOLIC-MODEL), a genome-scale metabolic model of an organism or community that the file does not name: 3 reactions and 1 gene.

1. (2R,3S)-3-methylmalate:NAD+ oxidoreductase, EC 1.1.1.85
   NAD + D-erythro-3-Methylmalate -> CO2 + NADH + 2-Oxobutyrate  (cytosol)
   Genes: NC_019729_1_1926639_1927700
   KEGG R00994; MetaNetX MNXR106779

2. 3-Isopropylmalate:NAD+ oxidoreductase, EC 1.1.1.85
   NAD + 3-Isopropylmalate <-> H+ + NADH + 2-isopropyl-3-oxosuccinate  (cytosol)
   Genes: NC_019729_1_1926639_1927700
   KEGG R04426; MetaNetX MNXR100878

3. 3-isopropylmalate dehydrogenase, EC 1.1.1.85
   NAD + 3-Isopropylmalate -> CO2 + NADH + 4MOP  (cytosol)
   Genes: NC_019729_1_1926639_1927700
   KEGG R10052; MetaNetX MNXR113436

Subsystem: aliphatic glucosinolate biosynthesis, side chain elongation cycle